Path2Models BMID000000142195: Carbon fixation pathways in prokaryotes
Organism: Rickettsia prowazekii (strain Rp22)
21 reactions and 26 genes.
The model assigns no subsystems; reactions are grouped by the KEGG pathway of their KEGG reaction, so a group may be only a fragment of its pathway. Arrows are two-way because the pipeline did not curate directions.

- ADP + phosphate + succinyl-CoA(5-) <-> CoA + succinate(2-) + ATP in the intracellular. Succinate:CoA ligase (ADP-forming) (EC 6.2.1.4, 6.2.1.5), encoded by rpr22_CDS422 or rpr22_CDS423.
- H(+) + succinate(2-) + FAD <-> H(+) + FADH2 + fumarate(2-) in the intracellular. Succinate:(acceptor) oxidoreductase (EC 1.3.5.1, 1.3.99.1), encoded by rpr22_CDS042 or rpr22_CDS120 or rpr22_CDS121 or rpr22_CDS122.
- H2O + fumarate(2-) <-> (S)-malate in the intracellular. (S)-malate hydro-lyase (fumarate-forming) (EC 4.2.1.2), encoded by rpr22_CDS642.
- H(+) + NADH(2-) + oxaloacetate <-> NAD(+) + (S)-malate in the intracellular. (S)-malate:NAD+ oxidoreductase (EC 1.1.1.299, 1.1.1.37, 1.1.1.38), encoded by rpr22_CDS368.
- succinyl-CoA(5-) + (S)-malate <-> (S)-malyl-CoA + succinate(2-) in the intracellular. succinyl-CoA:malate CoA-transferase (EC 2.8.3.-), encoded by rpr22_CDS422 or rpr22_CDS423.
- H(+) + NADH(2-) + acetoacetyl-CoA(4-) <-> (S)-3-hydroxybutanoyl-CoA(4-) + NAD(+) in the intracellular. (S)-3-Hydroxybutanoyl-CoA:NAD+ oxidoreductase (EC 1.1.1.157, 1.1.1.211, 1.1.1.35), encoded by rpr22_CDS537.
- H2O + crotonoyl-CoA(4-) <-> (S)-3-hydroxybutanoyl-CoA(4-) in the intracellular. (S)-3-Hydroxybutanoyl-CoA hydro-lyase (EC 4.2.1.-, 4.2.1.116, 4.2.1.17, 4.2.1.55), encoded by rpr22_CDS537.
- H2O + cis-aconitate(3-) <-> isocitrate(3-) in the intracellular. isocitrate hydro-lyase (cis-aconitate-forming) (EC 4.2.1.3), encoded by rpr22_CDS780.
- CO(2) + 2-oxoglutarate + NADPH <-> NADP(+) + isocitrate(3-) in the intracellular. Isocitrate:NADP+ oxidoreductase (decarboxylating) (EC 1.1.1.42), encoded by rpr22_CDS259.
- (6R)-5,10-methylenetetrahydrofolate + NADP(+) <-> (6R)-5,10-methenyltetrahydrofolate + NADPH in the intracellular. 5,10-methylenetetrahydrofolate:NADP+ oxidoreductase (EC 1.5.1.5), encoded by rpr22_CDS499.
- H2O + (6R)-5,10-methenyltetrahydrofolate <-> H(+) + 10-formyltetrahydrofolate(2-) in the intracellular. 5,10-Methenyltetrahydrofolate 5-hydrolase (decyclizing) (EC 3.5.4.9, 6.3.4.3), encoded by rpr22_CDS499.
- H2O + cis-aconitate(3-) <-> citrate in the intracellular. citrate hydro-lyase (cis-aconitate-forming) (EC 4.2.1.3, 4.2.1.4), encoded by rpr22_CDS780.
- CoA + citrate + ATP <-> acetyl-CoA(4-) + oxaloacetate + ADP + phosphate in the intracellular. acetyl-CoA:oxaloacetate C-acetyltransferase [(pro-S)-carboxymethyl-forming, ADP-phosphorylating] (EC 2.3.3.8, 4.1.3.6), encoded by rpr22_CDS824.
- CoA + acetoacetyl-CoA(4-) <-> 2 acetyl-CoA(4-) in the intracellular. Acetyl-CoA:acetyl-CoA C-acetyltransferase (EC 2.3.1.16, 2.3.1.9), encoded by rpr22_CDS717.
- CoA + acetyl phosphate(2-) <-> acetyl-CoA(4-) + phosphate in the intracellular. acetyl-CoA:phosphate acetyltransferase (EC 2.3.1.8), encoded by rpr22_CDS103.
- H(+) + CO(2) + reduced ferredoxin + acetyl-CoA(4-) <-> CoA + oxidized ferredoxin + pyruvate in the intracellular. pyruvate:ferredoxin 2-oxidoreductase (CoA-acetylating) (EC 1.2.7.-, 1.2.7.1), encoded by rpr22_CDS255 or rpr22_CDS256 or rpr22_CDS450 or rpr22_CDS511 or rpr22_CDS786.
- 2 H(+) + CO(2) + 2 reduced ferredoxin + succinyl-CoA(5-) <-> CoA + 2 oxidized ferredoxin + 2-oxoglutarate in the intracellular. 2-oxoglutarate:ferredoxin oxidoreductase (decarboxylating) (EC 1.2.7.3), encoded by rpr22_CDS171 or rpr22_CDS172 or rpr22_CDS450 or rpr22_CDS786.
- pyruvate + ATP + phosphate <-> H(+) + diphosphate(3-) + AMP + phosphoenolpyruvate in the intracellular. ATP:pyruvate,phosphate phosphotransferase (EC 2.7.9.1), encoded by rpr22_CDS478.
- H(+) + (S)-methylmalonyl-CoA(5-) + ADP + phosphate <-> ATP + bicarbonate + propionyl-CoA(4-) in the intracellular. Propanoyl-CoA:carbon-dioxide ligase (ADP-forming) (EC 6.4.1.3), encoded by rpr22_CDS596 or rpr22_CDS597.
- acetyl phosphate(2-) + ADP <-> acetate + ATP in the intracellular. ATP:acetate phosphotransferase (EC 2.7.2.1, 2.7.2.15), encoded by rpr22_CDS104.
- H2O + acryloyl-CoA(4-) <-> 3-hydroxypropanoyl-CoA(4-) in the intracellular. 3-Hydroxypropionyl-CoA hydro-lyase (EC 4.2.1.116, 4.2.1.17), encoded by rpr22_CDS537.

Genes: rpr22_CDS422, rpr22_CDS423, rpr22_CDS642, rpr22_CDS780, rpr22_CDS368, rpr22_CDS537, rpr22_CDS717, rpr22_CDS596, rpr22_CDS597, rpr22_CDS103, rpr22_CDS104, rpr22_CDS259, rpr22_CDS478, rpr22_CDS042, rpr22_CDS120, rpr22_CDS121, rpr22_CDS122, rpr22_CDS499, rpr22_CDS255, rpr22_CDS256, rpr22_CDS450, rpr22_CDS511, rpr22_CDS786, rpr22_CDS824, rpr22_CDS171, rpr22_CDS172